Aminosugar metabolism in Methanosarcina acetivorans C2A
Subsystem of Published model iMB745, a genome-scale metabolic model of Methanosarcina acetivorans C2A. It holds 2 reactions and 1 gene.
The model file names no subsystems; reactions are grouped by the subsystem or pathway that their identifiers have in BiGG, VMH, KEGG or MetaCyc, so a group may be only a fragment of its pathway.

- acnam + ctp <=> cmpacna + ppi in the cytoplasm. CMPSAS, encoded by MA_RS19620 [MA3766].
- h2o + uacgam => acmana + h + udp in the cytoplasm. UDP-N-acetyl-D-glucosamine 2-epimerase (Hydrolysis) (EC 3.2.1.183, 5.1.3.14, 5.1.3.7), no gene assigned.